One subsystem of Path2Models BMID000000141724, a genome-scale metabolic model of Methylomonas methanica (strain MC09): 3 reactions and 2 genes.
The model assigns no subsystems; reactions are grouped by the KEGG pathway of their KEGG reaction, so a group may be only a fragment of its pathway. Arrows are two-way because the pipeline did not curate directions.

- H2O + cis-beta-D-glucosyl-2-hydroxycinnamate ⇌ cis-2-coumarate + D-glucopyranose in the intracellular. beta-D-Glucosyl-2-coumarinate glucohydrolase (EC 3.2.1.21), encoded by Metme_3603.
- H2O + coumarin ⇌ H(+) + cis-2-coumarate in the intracellular. R04999, no gene assigned.
- H(+) + S-adenosyl-L-homocysteine + feruloyl-CoA ⇌ S-adenosyl-L-methionine + caffeoyl-CoA in the intracellular. S-Adenosyl-L-methionine:caffeoyl-CoA 3-O-methyltransferase (EC 2.1.1.104), encoded by MetaCyc_GH4A_2541_MONOMER.

Subsystem: Phenylpropanoid biosynthesis